860.19 (emmamglass/Bacterial_Pathogens_GENRE_Database): Valine, leucine and isoleucine biosynthesis
Organism: Fusobacterium periodonticum
16 reactions and 8 genes.
The model file names no subsystems; reactions are grouped by the subsystem or pathway that their identifiers have in BiGG, VMH, KEGG or MetaCyc, so a group may be only a fragment of its pathway.
The model names genes by KEGG entries, such as fpei:C4N17_09355. These are probably homologs, not this organism's own genes.

1. Isopropylmalate Isomerase, EC 4.2.1.33
   3-Isopropylmalate <=> 2-Isopropylmaleate + H2O  (cytosol)
   Genes: fpei:C4N17_09355 or fpei:C4N17_09350

2. Isopropylmalate Isomerase, EC 4.2.1.33
   2-Isopropylmalate <=> H2O + 2-Isopropylmaleate  (cytosol)
   Genes: fpei:C4N17_09355 or fpei:C4N17_09350

3. (R)-2-Methylmalate Hydro-Lyase, EC 4.2.1.35
   D-Citramalate <=> H2O + Citraconate  (cytosol)
   Genes: fpei:C4N17_09355 or fpei:C4N17_09350

4. 2-methylmaleate hydratase
   Citraconate + H2O <=> D-erythro-3-Methylmalate  (cytosol)
   Genes: fpei:C4N17_09355 or fpei:C4N17_09350

5. (2R,3S)-3-methylmalate:NAD+ oxidoreductase, EC 1.1.1.85
   NAD + D-erythro-3-Methylmalate => NADH + CO2 + 2-Oxobutyrate  (cytosol)
   Genes: fpei:C4N17_09360

6. Acetolactate Synthase, EC 2.2.1.6
   Pyruvate + H+ + 2-Oxobutyrate <=> CO2 + 2-Aceto-2-hydroxybutanoate  (cytosol)
   Genes: fpei:C4N17_09325 or fpei:C4N17_09320

7. (S)-2-Aceto-2-hydroxybutanoate:NADP+ oxidoreductase (isomerizing), EC 1.1.1.86, 5.4.99.3
   2-Aceto-2-hydroxybutanoate <=> (R)-3-Hydroxy-3-methyl-2-oxopentanoate  (cytosol)
   Genes: fpei:C4N17_09370

8. (R)-2,3-Dihydroxy-3-methylpentanoate:NADP+ oxidoreductase, EC 1.1.1.86
   NADP + 2,3-Dihydroxy-3-methylvalerate <=> NADPH + H+ + (R)-3-Hydroxy-3-methyl-2-oxopentanoate  (cytosol)
   Genes: fpei:C4N17_09370

9. Dihydroxy-Acid Dehydratase, EC 4.2.1.9
   2,3-Dihydroxy-3-methylvalerate => H2O + 3MOP  (cytosol)
   Genes: fpei:C4N17_09310

10. (S)-2-acetolactate pyruvate-lyase (carboxylating), EC 2.2.1.6, 4.1.3.18
   2 Pyruvate + H+ => CO2 + (2S)-2-hydroxy-2-methyl-3-oxobutanoate  (cytosol)
   Genes: fpei:C4N17_09325 or fpei:C4N17_09320

11. (R)-2,3-Dihydroxy-3-methylbutanoate:NADP+ oxidoreductase (isomerizing), EC 1.1.1.86
   NADPH + H+ + (2S)-2-hydroxy-2-methyl-3-oxobutanoate <=> NADP + (2R)-2,3-dihydroxy-3-methylbutanoate  (cytosol)
   Genes: fpei:C4N17_09370

12. (R)-2,3-Dihydroxy-3-methylbutanoate hydro-lyase, EC 4.2.1.9
   (2R)-2,3-dihydroxy-3-methylbutanoate => H2O + 3-Methyl-2-oxobutanoate  (cytosol)
   Genes: fpei:C4N17_09310

13. 2-Isopropylmalate Synthase, EC 2.3.3.13, 4.1.3.12
   H2O + Acetyl-CoA + 3-Methyl-2-oxobutanoate => CoA + H+ + 2-Isopropylmalate  (cytosol)
   Genes: fpd:CTM68_04220

14. (S)-2-Acetolactate methylmutase, EC 1.1.1.86, 5.4.99.3
   (2S)-2-hydroxy-2-methyl-3-oxobutanoate <=> 2-Oxo-3-hydroxyisovalerate  (cytosol)
   Genes: fpei:C4N17_09370

15. (R)-2,3-Dihydroxy-3-methylbutanoate:NADP+ oxidoreductase, EC 1.1.1.86
   NADP + 2,3-Dihydroxy-isovalerate <=> NADPH + H+ + 2-Oxo-3-hydroxyisovalerate  (cytosol)
   Genes: fpei:C4N17_09370

16. (2R,3S)-3-isopropylmalate:NAD+ oxidoreductase, EC 1.1.1.85
   NAD + 3-Isopropylmalate <=> 2-isopropyl-3-oxosuccinate + NADH + H+  (cytosol)
   Genes: fpei:C4N17_09360

Genes: fpei:C4N17_09355, fpei:C4N17_09350, fpei:C4N17_09310, fpei:C4N17_09325, fpei:C4N17_09320, fpei:C4N17_09370, fpei:C4N17_09360, fpd:CTM68_04220